RA11 (SystemsBioinformatics/pub-data): L-ascorbate biosynthesis VI (engineered pathway)
Organism: Pseudomonas putida KT2440
3 reactions and 9 genes.

- D-Glucose + UQ -> D-glucono-1,5-lactone + UQH2 in the system. glucose dehydrogenase;D-glucose dehydrogenase (EC 1.1.5.2), encoded by PP_1444.
- 2,5-didehydro-D-gluconate + NADPH + H+ -> 2-keto-L-gulonate + NADP+ in the system. 2,5-diketo-D-gluconate reductase;2,5-didehydrogluconate reductase (2-keto-L-gulonate forming) (EC 1.1.1.346), encoded by PP_2368 or PP_3671. PMID 3597405, 10427017, 9618487.
- an oxidized electron carrier + D-gluconate -> 2-keto-D-gluconate + A(H2) in the system. gluconate 2-dehydrogenase;D-gluconate dehydrogenase (EC 1.1.99.3), encoded by PP_2479 or PP_3382 or PP_3383 or PP_3384 or PP_3623 or PP_4232.

Genes: PP_1444, PP_2368, PP_3671, PP_2479, PP_3382, PP_3383, PP_3384, PP_3623, PP_4232